De Novo Triacylglycerol Biosynthesis TG(15:0/20:2(11Z,14Z)/22:0) (SMP0073757, PW074773)

Organism: Bos taurus
Category: Metabolic

Summary
A triglyceride (TG, triacylglycerol, TAG, or triacylglyceride) is an ester derived from glycerol and three fatty acids. Triglycerides are the main constituents of body fat in humans and other animals, as well as vegetable fat. They are also present in the blood to enable the bidirectional transference of adipose fat and blood glucose from the liver, and are a major component of human skin oils (Wikipedia). De novo biosynthesis of triglycerides is also known as the phosphatidic acid pathway, and it is mainly associated with the liver and adipose tissue. All membrane-localized enzymes are coloured dark green in the image. First, dihydroxyacetone phosphate (or glycerone phosphate) from glycolysis is used by the cytosolic enzyme glycerol-3-phosphate dehydrogenase [NAD(+)] to synthesize sn-glycerol 3-phosphate. Second, the mitochondrial outer membrane enzyme glycerol-3-phosphate acyltransferase esterifies an acyl-group to the sn-1 position of sn-glycerol 3-phosphate to form 1-acyl-sn-glycerol 3-phosphate (lysophosphatidic acid or LPA). The next three steps are localized to the endoplasmic reticulum membrane. The enzyme 1-acyl-sn-glycerol-3-phosphate acyltransferase converts LPA into phosphatidic acid (1,2-diacyl-sn-glycerol 3-phosphate) by esterifying an acyl-group to the sn-2 position of the glycerol backbone. Next, magnesium-dependent phosphatidate phosphatase catalyzes the conversion of phosphatidic acid into diacylglycerol. Last, the enzyme diacylglycerol O-acyltransferase synthesizes triacylglycerol from diacylglycerol and a fatty acyl-CoA.

Reactions and transport
1. NADH + Dihydroxyacetone phosphate + Hydrogen Ion => NAD + Glycerol 3-phosphate; enzyme: Glycerol-3-phosphate dehydrogenase [NAD(+)], cytoplasmic (GPD1)
2. Pentadecanoyl-CoA + Glycerol 3-phosphate => Coenzyme A + LPA(15:0/0:0); enzyme: Dihydroxyacetone phosphate acyltransferase (GNPAT)
3. Transport: LPA(15:0/0:0) [Mitochondrial Outer Membrane] => LPA(15:0/0:0) [Endoplasmic Reticulum Membrane]
4. LPA(15:0/0:0) + Eicosadienoyl-CoA => Coenzyme A + PA(15:0/20:2(11Z,14Z)); enzyme: 1-acyl-sn-glycerol-3-phosphate acyltransferase alpha (AGPAT1)
5. Water + PA(15:0/20:2(11Z,14Z)) => DG(15:0/20:2(11Z,14Z)/0:0) + Phosphate; enzyme: Lipin 1 (LPIN1)
6. DG(15:0/20:2(11Z,14Z)/0:0) + Docosanoyl-CoA => Coenzyme A + TG(15:0/20:2(11Z,14Z)/22:0); enzyme: Diacylglycerol O-acyltransferase 1 (DGAT1)

Linked pathways
Glycolysis via Dihydroxyacetone phosphate

Proteins
Glycerol-3-phosphate dehydrogenase [NAD(+)], cytoplasmic (GPD1, Q5EA88); Dihydroxyacetone phosphate acyltransferase (GNPAT, A4IF87); Lipin 1 (LPIN1, E1BPE8); Diacylglycerol O-acyltransferase 1 (DGAT1, Q8MK44); 1-acyl-sn-glycerol-3-phosphate acyltransferase alpha (AGPAT1, Q95JH2)

Metabolites
Coenzyme A; DG(15:0/20:2(11Z,14Z)/0:0); Dihydroxyacetone phosphate; Docosanoyl-CoA; Eicosadienoyl-CoA; Glycerol 3-phosphate; Hydrogen Ion; LPA(15:0/0:0); NAD; NADH; PA(15:0/20:2(11Z,14Z)); Pentadecanoyl-CoA; Phosphate; TG(15:0/20:2(11Z,14Z)/22:0); Water